Valine, leucine, and isoleucine metabolism in an organism or community that the file does not name
Subsystem of SRR9206140.asm1 (Gibbons-Lab/2021_microbiome_course_data), a genome-scale metabolic model of an organism or community that the file does not name. It holds 23 reactions and 23 genes.
The model file names no subsystems; reactions are grouped by the subsystem or pathway that their identifiers have in BiGG, VMH, KEGG or MetaCyc, so a group may be only a fragment of its pathway.

1. L 3 aminoisobutyrate transaminase (3AIBT2)
   L-Alanine + (S)-Methylmalonate semialdehyde <-> L-3-Amino-isobutanoate + Pyruvate  (cytosol)
   Genes: k141_58_94

2. 2-aceto-2-hydroxybutanoate synthase (ACHBS), EC 2.2.1.6
   2-Oxobutanoate + H+ + Pyruvate -> (S)-2-Aceto-2-hydroxybutanoate + CO2  (cytosol)
   Genes: k141_45_59 or k141_54_7 or k141_80_12 or (k141_136_18 and k141_54_7) or (k141_136_18 and k141_80_12)
   Rhea 27654, 27655; KEGG R08648; MetaNetX MNXR95260

3. Ketol-acid reductoisomerase (2-Acetolactate) (KARA2), EC 1.1.1.86
   (S)-2-Aceto-2-hydroxybutanoate + H+ + Nicotinamide adenine dinucleotide phosphate - reduced <-> (R)-2,3-Dihydroxy-3-methylpentanoate + Nicotinamide adenine dinucleotide phosphate  (cytosol)
   Genes: k141_80_9
   Rhea 13493, 13494; MetaNetX MNXR100902

4. Dihydroxy-acid dehydratase (2,3-dihydroxy-3-methylpentanoate) (DHAD2), EC 4.2.1.9
   (R)-2,3-Dihydroxy-3-methylpentanoate -> (S)-3-Methyl-2-oxopentanoate + H2O  (cytosol)
   Genes: k141_80_13
   Rhea 27694, 27695; KEGG R05070; MetaNetX MNXR97359

5. Isoleucine transaminase (ILETA), EC 2.6.1.42
   2-Oxoglutarate + L-Isoleucine <-> (S)-3-Methyl-2-oxopentanoate + L-Glutamate  (cytosol)
   Genes: k141_154_24
   Rhea 24801, 24802; KEGG R02199; MetaNetX MNXR96228

6. Leucine transaminase (LEUTA), EC 2.6.1.42, 2.6.1.6, 2.6.1.67
   2-Oxoglutarate + L-Leucine <-> 4-Methyl-2-oxopentanoate + L-Glutamate  (cytosol)
   Genes: k141_154_24
   Rhea 18321, 18322; KEGG R01090; MetaNetX MNXR96229

7. Leucine transaminase (irreversible) (LEUTAi), EC 2.6.1.42, 2.6.1.6, 2.6.1.67
   4-Methyl-2-oxopentanoate + L-Glutamate -> 2-Oxoglutarate + L-Leucine  (cytosol)
   Genes: k141_56_26
   Rhea 18321, 18322; KEGG R01090; MetaNetX MNXR96229

8. Valine transaminase (VALTA), EC 2.6.1.42, 2.6.1.6
   2-Oxoglutarate + L-Valine <-> 3-Methyl-2-oxobutanoate + L-Glutamate  (cytosol)
   Genes: k141_154_24 or k141_54_109
   Rhea 24813, 24814; KEGG R01214; MetaNetX MNXR96230

9. 2-isopropylmalate synthase (IPPS), EC 2.3.3.13
   3-Methyl-2-oxobutanoate + Acetyl-CoA + H2O -> 3-Carboxy-3-hydroxy-4-methylpentanoate + Coenzyme A + H+  (cytosol)
   Genes: k141_77_26 or k141_77_29
   Rhea 21524, 21525; KEGG R01213; MetaNetX MNXR100879

10. 2-isopropylmalate hydratase (IPPMIb), EC 4.2.1.33
   2-Isopropylmaleate + H2O <-> 3-Carboxy-3-hydroxy-4-methylpentanoate  (cytosol)
   Genes: k141_77_27 or k141_77_28 or (k141_77_27 and k141_77_28)
   Rhea 16293, 16294; KEGG R03968; MetaNetX MNXR100826

11. Valine-pyruvate aminotransferase (VPAMTr), EC 2.6.1.66
   3-Methyl-2-oxobutanoate + L-Alanine <-> Pyruvate + L-Valine  (cytosol)
   Genes: k141_112_4 or k141_24_59
   Rhea 22912, 22913; KEGG R01215; MetaNetX MNXR105217

12. Acetolactate synthase (ACLS), EC 2.2.1.6
   H+ + 2 Pyruvate -> (S)-2-Acetolactate + CO2  (cytosol)
   Genes: k141_45_59 or k141_54_7 or k141_80_12 or (k141_136_18 and k141_54_7) or (k141_136_18 and k141_80_12)
   Rhea 25249, 25250; KEGG R00226; MetaNetX MNXR95271

13. Ketol-acid reductoisomerase (2,3-dihydroxy-3-methylbutanoate) (KARA1), EC 1.1.1.383, 1.1.1.86
   (R)-2,3-Dihydroxy-3-methylbutanoate + Nicotinamide adenine dinucleotide phosphate <-> (S)-2-Acetolactate + H+ + Nicotinamide adenine dinucleotide phosphate - reduced  (cytosol)
   Genes: k141_80_9
   Rhea 22068, 22069; KEGG R04439; MetaNetX MNXR97523

14. Acyl CoA dehydrogenase  isobutyryl CoA (ACOADH2), EC 1.3.99.2
   2 Isobutyryl-CoA + O2 -> 2 2-Methylprop-2-enoyl-CoA + 2 H2O  (cytosol)
   MetaNetX MNXR95362

15. Dihydroxy-acid dehydratase (2,3-dihydroxy-3-methylbutanoate) (DHAD1), EC 4.2.1.9
   (R)-2,3-Dihydroxy-3-methylbutanoate -> 3-Methyl-2-oxobutanoate + H2O  (cytosol)
   Genes: k141_80_13
   Rhea 24809, 24810; KEGG R04441; MetaNetX MNXR97358

16. IBHH
   2 methylbutyraldehyde + Nicotinamide adenine dinucleotide - reduced <-> H+ + Isobutanol + Nicotinamide adenine dinucleotide  (cytosol)
   Genes: k141_112_66

17. 3-isopropylmalate dehydrogenase (IPMD), EC 1.1.1.85
   3-Carboxy-2-hydroxy-4-methylpentanoate + Nicotinamide adenine dinucleotide -> 3-Carboxy-4-methyl-2-oxopentanoate + H+ + Nicotinamide adenine dinucleotide - reduced  (cytosol)
   Genes: k141_77_25 or k141_80_5
   Rhea 10892, 10893; KEGG R04426; MetaNetX MNXR100878

18. 2-Oxo-4-methyl-3-carboxypentanoate decarboxylation (OMCDC), EC 1.1.1.85
   3-Carboxy-4-methyl-2-oxopentanoate + H+ -> 4-Methyl-2-oxopentanoate + CO2  (cytosol)
   Genes: k141_77_25 or k141_80_5 (can also be spontaneous)
   Rhea 25078, 25079; KEGG R01652; MetaNetX MNXR102180

19. 3-isopropylmalate dehydratase (IPPMIa), EC 4.2.1.33
   3-Carboxy-2-hydroxy-4-methylpentanoate <-> 2-Isopropylmaleate + H2O  (cytosol)
   Genes: k141_77_27 or k141_77_28 or (k141_77_27 and k141_77_28)
   Rhea 10676, 10677; KEGG R04001; MetaNetX MNXR100827

20. Isovaleryl CoA synthetase (IVCS)
   3-Methylbutanoic acid + ATP + Coenzyme A -> AMP + Isovaleryl-CoA + Diphosphate  (cytosol)
   Genes: k141_87_5

21. MB2CFO
   Flavin adenine dinucleotide oxidized + 2-methylbutanoyl-CoA -> Trans-2-Methylbut-2-enoyl-CoA + Flavin adenine dinucleotide reduced + 4 H+  (cytosol)
   Genes: k141_54_18

22. L-threonine deaminase (THRD_L), EC 4.3.1.19
   L-Threonine -> 2-Oxobutanoate + Ammonium  (cytosol)
   Genes: k141_45_119 or k141_79_51 or k141_80_12
   Rhea 22108, 22109; KEGG R00996; MetaNetX MNXR104714

23. Isoleucine biosynthesi step i (ilvg)
   2-Oxobutanoate + Hydroxy ethyl Thiamin diphosphate -> (S)-2-Aceto-2-hydroxybutanoate + Thiamine diphosphate  (cytosol)
   Genes: k141_80_12
   MetaNetX MNXR105294